bigg_universe (cdanielmachado/carveme): Transport, peroxisome
Organism: an organism or community that the file does not name
4 reactions.
The model file names no subsystems; reactions are grouped by the subsystem or pathway that their identifiers have in BiGG, VMH, KEGG or MetaCyc, so a group may be only a fragment of its pathway.

reaction | equation | compartment | EC | gene rule | PMID
ACCOAt_x: Acetyl-CoA/AMP antiporter: cytosol to peroxisome | Acetyl-CoA [cytosol] + AMP [peroxisome/glyoxysome] <=> Acetyl-CoA [peroxisome/glyoxysome] + AMP [cytosol] | several | - | - | -
FADt_x: FAD/AMP antiporter: cytosol to peroxisome | AMP [peroxisome/glyoxysome] + FAD [cytosol] <=> AMP [cytosol] + FAD [peroxisome/glyoxysome] | several | - | - | -
PPTPt_x: Phosphoenolpyruvate: Pi antiporter, vacuole(peroxisome) | Phosphoenolpyruvate [cytosol] + Phosphate [peroxisome/glyoxysome] <=> Phosphoenolpyruvate [peroxisome/glyoxysome] + Phosphate [cytosol] | several | - | - | -
SUCBZt_x: O-succinylbenzoate transport from plastid to peroxisome | O-Succinylbenzoate [chloroplast] <=> O-Succinylbenzoate [peroxisome/glyoxysome] | several | - | - | -